Reactions with no subsystem in an organism or community that the file does not name (part 223 of 453)
Subsystem of ATLASmodel_new (apachecolab/GEM-Generation-Pipeline), a genome-scale metabolic model of an organism or community that the file does not name. It holds 133845 reactions.

59668. R113880
   3'-Phosphoadenylyl sulfate|3'-Phosphoadenosine5'-phosphosulfate|3'-Phospho-5'-adenylylsulfate|PAPS| + Saxitoxin <=> Adenosine 3',5'-bisphosphate + Gonyautoxin 5

59669. R113974
   AMP + Gonyautoxin 5 <=> Adenylyl sulfate + Saxitoxin

59670. R114058
   D-Glucose + Gonyautoxin 5 <=> D-Galactose 6-sulfate + Saxitoxin

59671. R114141
   UDP-N-acetyl-alpha-D-glucosamine|UDP-N-acetyl-D-glucosamine|UDP-N-acetylglucosamine| + Gonyautoxin 5 <=> UDP-N-acetyl-D-galactosamine 4-sulfate + Saxitoxin

59672. R114223
   L-Serine + Gonyautoxin 5 <=> L-Serine O-sulfate + Saxitoxin

59673. R114304
   Alcohol + Gonyautoxin 5 <=> Alkyl sulfate + Saxitoxin

59674. R114386
   Ascorbate + Gonyautoxin 5 <=> Ascorbate 2-sulfate + Saxitoxin

59675. R114465
   Choline + Gonyautoxin 5 <=> Choline sulfate + Saxitoxin

59676. R114634
   N-Acetyl-D-glucosamine + Gonyautoxin 5 <=> N-Acetylglucosamine 4-sulfate + Saxitoxin

59677. R114635
   N-Acetyl-D-glucosamine + Gonyautoxin 5 <=> N-Acetyl-D-glucosamine 6-sulfate + Saxitoxin

59678. R114773
   Phenol + Gonyautoxin 5 <=> Aryl sulfate + Saxitoxin

59679. R114847
   Glycerone + Gonyautoxin 5 <=> Glycerone sulfate + Saxitoxin

59680. R114920
   (S)-Lactate + Gonyautoxin 5 <=> (S)-2-O-Sulfolactate + Saxitoxin

59681. R114991
   Cholesterol + Gonyautoxin 5 <=> Saxitoxin + Cholesterol sulfate

59682. R115062
   D-Glucuronate + Gonyautoxin 5 <=> L-Iduronate 2-sulfate + Saxitoxin

59683. R115139
   Sterol + Gonyautoxin 5 <=> Steryl sulfate + Saxitoxin

59684. R115269
   Quercetin + Gonyautoxin 5 <=> Quercetin 3-sulfate + Saxitoxin

59685. R115347
   Chondroitin + Gonyautoxin 5 <=> Chondroitin 4-sulfate + Saxitoxin

59686. R115348
   Chondroitin + Gonyautoxin 5 <=> Chondroitin 6-sulfate + Saxitoxin

59687. R115466
   Estrone + Gonyautoxin 5 <=> Estrone 3-sulfate + Saxitoxin

59688. R115531
   Protein tyrosine + Gonyautoxin 5 <=> Protein tyrosine-O-sulfate + Saxitoxin

59689. R115608
   Quercetin 3-sulfate + Gonyautoxin 5 <=> Quercetin 3,4'-bissulfate + Saxitoxin

59690. R114399
   Ascorbate + Quercetin 3,4'-bissulfate <=> Quercetin 3-sulfate + Ascorbate 2-sulfate

59691. R113905
   3'-Phosphoadenylyl sulfate|3'-Phosphoadenosine5'-phosphosulfate|3'-Phospho-5'-adenylylsulfate|PAPS| + Ascorbate <=> Adenosine 3',5'-bisphosphate + Ascorbate 2-sulfate

59692. R113999
   AMP + Ascorbate 2-sulfate <=> Ascorbate + Adenylyl sulfate

59693. R66770
   3'-Phosphoadenylyl sulfate|3'-Phosphoadenosine5'-phosphosulfate|3'-Phospho-5'-adenylylsulfate|PAPS| + D-Fructose 6-phosphate <=> Adenylyl sulfate + D-Fructose 1,6-bisphosphate

59694. R66771
   3'-Phosphoadenylyl sulfate|3'-Phosphoadenosine5'-phosphosulfate|3'-Phospho-5'-adenylylsulfate|PAPS| + Sucrose <=> Adenylyl sulfate + Sucrose 6'-phosphate

59695. R64933
   AMP + Sucrose 6'-phosphate <=> ADP + Sucrose

59696. R65291
   D-Glucose + Sucrose 6'-phosphate <=> Sucrose + D-Glucose 6-phosphate

59697. R65581
   D-Glucose + Melezitose <=> Sucrose + Isomaltose

59698. R65419
   D-Glucose + 1,3-beta-D-Galactosyl-N-acetyl-D-glucosaminyl-1,3-beta-D-galactosyl-1,4-D-glucosylceramide <=> Isomaltose + N-Acetyl-beta-D-glucosaminyl-(1->3)-beta-D-galactosyl-(1->4)-beta-D-glucosyl-(1<->1)-ceramide

59699. R65420
   D-Glucose + D-Galactosyl-N-acetyl-D-galactosaminyl-(N-acetylneuraminyl)-D-galactosyl-D-glucosylceramide <=> Isomaltose + N-Acetyl-D-galactosaminyl-(N-acetylneuraminyl)-D-galactosyl-D-glucosylceramide

59700. R65423
   D-Glucose + (1->6)-beta-D-Galactosylgalactogen <=> Isomaltose + Isomaltotriose

59701. R65418
   D-Glucose + alpha-D-Glucosyl-1,6-alpha-D-glucosyl-1,6-alpha-D-glucosyl-1,3-1-O-alkyl-2-O-acylglycerol <=> Isomaltotriose + Galactosyl-1-alkyl-2-acylglycerol

59702. R70004
   Sucrose + Galactosyl-1-alkyl-2-acylglycerol <=> 1-Alkyl-2-acylglycerol + 6F-alpha-D-Galactosylsucrose

59703. R62664
   ATP + 2-Acyl-1-alkyl-sn-glycero-3-phosphate <=> 1-Alkyl-2-acylglycerol + Adenosine tetraphosphate

59704. R62910
   NADPH + 1-Alkyl-2-acylglycerol <=> NADH|DPNH|Reducednicotinamide adenine dinucleotide| + 2-Acyl-1-alkyl-sn-glycero-3-phosphate

59705. R62788
   NADPH + N-Acyl-D-mannosamine <=> NADH|DPNH|Reducednicotinamide adenine dinucleotide| + N-Acyl-D-mannosamine 6-phosphate

59706. R62792
   NADPH + Thiamine <=> NADH|DPNH|Reducednicotinamide adenine dinucleotide| + Thiamin monophosphate

59707. R62793
   NADPH + Xylitol <=> NADH|DPNH|Reducednicotinamide adenine dinucleotide| + D-Ribitol 5-phosphate

59708. R62797
   NADPH + Erythritol <=> NADH|DPNH|Reducednicotinamide adenine dinucleotide| + D-Erythritol 4-phosphate

59709. R63628
   Orthophosphate + D-Erythritol 4-phosphate <=> Diphosphate + Erythritol

59710. R63866
   CoA|CoenzymeA|CoA-SH| + Erythritol <=> Dephospho-CoA + D-Erythritol 4-phosphate

59711. R64216
   Diphosphate + D-Erythritol 4-phosphate <=> Polyphosphate + Erythritol

59712. R63875
   CoA|CoenzymeA|CoA-SH| + Diphosphate <=> Polyphosphate + Dephospho-CoA

59713. R64040
   Diphosphate + L-Ascorbate 6-phosphate <=> Ascorbate + Polyphosphate

59714. R64050
   Diphosphate + 2-O-(6-Phospho-alpha-mannosyl)-D-glycerate <=> Polyphosphate + 2(alpha-D-Mannosyl)-D-glycerate

59715. R64061
   Diphosphate + Phospho-anandamide <=> Polyphosphate + Anandamide

59716. R64063
   Diphosphate + UDP-N-acetyl-alpha-D-glucosamine 3'-phosphate <=> UDP-N-acetyl-alpha-D-glucosamine|UDP-N-acetyl-D-glucosamine|UDP-N-acetylglucosamine| + Polyphosphate

59717. R64068
   Diphosphate + 6-Phospho-D-glucosaminate <=> Polyphosphate + 2-Amino-2-deoxy-D-gluconate

59718. R52005
   Taurine + 2-Dehydro-D-galactonate <=> Sulfoacetaldehyde + 2-Amino-2-deoxy-D-gluconate

59719. R52265
   Prephenate + 2-Amino-2-deoxy-D-gluconate <=> L-Arogenate + 2-Dehydro-D-galactonate

59720. R52391
   2-Oxoadipate + 2-Amino-2-deoxy-D-gluconate <=> L-2-Aminoadipate + 2-Dehydro-D-galactonate

59721. R52635
   2-Dehydro-D-galactonate + 3-Aminobutanoyl-CoA <=> Acetoacetyl-CoA + 2-Amino-2-deoxy-D-gluconate

59722. R52755
   (R)-3-Amino-2-methylpropanoate + 2-Dehydro-D-galactonate <=> 2-Methyl-3-oxopropanoate + 2-Amino-2-deoxy-D-gluconate

59723. R52860
   3,4-Dihydroxy-L-phenylalanine + 2-Dehydro-D-galactonate <=> 2-Amino-2-deoxy-D-gluconate + 3-(3,4-Dihydroxyphenyl)pyruvate

59724. R52976
   Histamine + 2-Dehydro-D-galactonate <=> 2-Amino-2-deoxy-D-gluconate + Imidazole-4-acetaldehyde

59725. R53090
   Tryptamine + 2-Dehydro-D-galactonate <=> Indole-3-acetaldehyde + 2-Amino-2-deoxy-D-gluconate

59726. R53203
   L-Isoleucine + 2-Dehydro-D-galactonate <=> (S)-3-Methyl-2-oxopentanoic acid + 2-Amino-2-deoxy-D-gluconate

59727. R53329
   (R)-1-Aminopropan-2-ol + 2-Dehydro-D-galactonate <=> (S)-Lactaldehyde + 2-Amino-2-deoxy-D-gluconate

59728. R53429
   4,5-Dioxopentanoate + 2-Amino-2-deoxy-D-gluconate <=> 5-Aminolevulinate + 2-Dehydro-D-galactonate

59729. R53539
   5-Aminopentanoate + 2-Dehydro-D-galactonate <=> 5-Oxopentanoate + 2-Amino-2-deoxy-D-gluconate

59730. R53486
   5-Aminopentanoate + Hydroxypyruvaldehyde phosphate <=> 5-Oxopentanoate + 3-Amino-2-oxopropyl phosphate

59731. R53489
   5-Aminopentanoate + Pyruvophenone <=> 5-Oxopentanoate + D-Cathinone

59732. R53498
   5-Aminopentanoate + Methylselenopyruvate <=> 5-Oxopentanoate + Se-Methyl-L-selenocysteine

59733. R53499
   5-Aminopentanoate + Malonaldehyde <=> 5-Oxopentanoate + 3-Aminopropanal

59734. R53503
   5-Aminopentanoate + 2'-Deamino-2'-hydroxy-6'-dehydroparomamine <=> 5-Oxopentanoate + 2'-Deamino-2'-hydroxyneamine

59735. R52819
   3-(3,4-Dihydroxyphenyl)pyruvate + 2'-Deamino-2'-hydroxyneamine <=> 3,4-Dihydroxy-L-phenylalanine + 2'-Deamino-2'-hydroxy-6'-dehydroparomamine

59736. R52935
   Histamine + 2'-Deamino-2'-hydroxy-6'-dehydroparomamine <=> Imidazole-4-acetaldehyde + 2'-Deamino-2'-hydroxyneamine

59737. R53050
   Tryptamine + 2'-Deamino-2'-hydroxy-6'-dehydroparomamine <=> Indole-3-acetaldehyde + 2'-Deamino-2'-hydroxyneamine

59738. R53164
   (S)-3-Methyl-2-oxopentanoic acid + 2'-Deamino-2'-hydroxyneamine <=> L-Isoleucine + 2'-Deamino-2'-hydroxy-6'-dehydroparomamine

59739. R53273
   (S)-Lactaldehyde + 2'-Deamino-2'-hydroxyneamine <=> (R)-1-Aminopropan-2-ol + 2'-Deamino-2'-hydroxy-6'-dehydroparomamine

59740. R53392
   4,5-Dioxopentanoate + 2'-Deamino-2'-hydroxyneamine <=> 5-Aminolevulinate + 2'-Deamino-2'-hydroxy-6'-dehydroparomamine

59741. R53629
   2,5-Dioxopentanoate + 2'-Deamino-2'-hydroxyneamine <=> 5-Amino-2-oxopentanoic acid + 2'-Deamino-2'-hydroxy-6'-dehydroparomamine

59742. R53942
   Formylpyruvate + 2'-Deamino-2'-hydroxyneamine <=> L-Aspartate 4-semialdehyde + 2'-Deamino-2'-hydroxy-6'-dehydroparomamine

59743. R54044
   L-Aspartate 4-semialdehyde + 2'-Deamino-2'-hydroxyneamine <=> L-2,4-Diaminobutanoate + 2'-Deamino-2'-hydroxy-6'-dehydroparomamine

59744. R54156
   Tyramine + 2'-Deamino-2'-hydroxy-6'-dehydroparomamine <=> 4-Hydroxyphenylacetaldehyde + 2'-Deamino-2'-hydroxyneamine

59745. R54260
   3-Sulfopyruvate + 2'-Deamino-2'-hydroxyneamine <=> L-Cysteate + 2'-Deamino-2'-hydroxy-6'-dehydroparomamine

59746. R54359
   Methylglyoxal + 2'-Deamino-2'-hydroxyneamine <=> Aminoacetone + 2'-Deamino-2'-hydroxy-6'-dehydroparomamine

59747. R54346
   Methylglyoxal + Pentahomomethionine <=> Aminoacetone + 2-Oxo-9-methylthiononanoic acid

59748. R53603
   5-Amino-2-oxopentanoic acid + 2-Oxo-9-methylthiononanoic acid <=> 2,5-Dioxopentanoate + Pentahomomethionine

59749. R53927
   L-Aspartate 4-semialdehyde + 2-Oxo-9-methylthiononanoic acid <=> Formylpyruvate + Pentahomomethionine

59750. R54031
   L-2,4-Diaminobutanoate + 2-Oxo-9-methylthiononanoic acid <=> L-Aspartate 4-semialdehyde + Pentahomomethionine

59751. R54141
   Tyramine + 2-Oxo-9-methylthiononanoic acid <=> 4-Hydroxyphenylacetaldehyde + Pentahomomethionine

59752. R54245
   L-Cysteate + 2-Oxo-9-methylthiononanoic acid <=> 3-Sulfopyruvate + Pentahomomethionine

59753. R54453
   L-Noradrenaline + 2-Oxo-9-methylthiononanoic acid <=> 3,4-Dihydroxymandelaldehyde + Pentahomomethionine

59754. R54553
   4-Aminobutyraldehyde + 2-Oxo-9-methylthiononanoic acid <=> Succinic aldehyde + Pentahomomethionine

59755. R53655
   2,5-Dioxopentanoate + 4-Aminobutyraldehyde <=> 5-Amino-2-oxopentanoic acid + Succinic aldehyde

59756. R53924
   4-Aminobutyraldehyde + Formylpyruvate <=> L-Aspartate 4-semialdehyde + Succinic aldehyde

59757. R54055
   L-Aspartate 4-semialdehyde + 4-Aminobutyraldehyde <=> L-2,4-Diaminobutanoate + Succinic aldehyde

59758. R54138
   Tyramine + Succinic aldehyde <=> 4-Aminobutyraldehyde + 4-Hydroxyphenylacetaldehyde

59759. R52209
   Prephenate + Tyramine <=> L-Arogenate + 4-Hydroxyphenylacetaldehyde

59760. R52336
   2-Oxoadipate + Tyramine <=> L-2-Aminoadipate + 4-Hydroxyphenylacetaldehyde

59761. R52864
   Tyramine + 3-(3,4-Dihydroxyphenyl)pyruvate <=> 3,4-Dihydroxy-L-phenylalanine + 4-Hydroxyphenylacetaldehyde

59762. R52980
   Tyramine + Imidazole-4-acetaldehyde <=> Histamine + 4-Hydroxyphenylacetaldehyde

59763. R53094
   Tyramine + Indole-3-acetaldehyde <=> Tryptamine + 4-Hydroxyphenylacetaldehyde

59764. R53207
   Tyramine + (S)-3-Methyl-2-oxopentanoic acid <=> L-Isoleucine + 4-Hydroxyphenylacetaldehyde

59765. R53279
   (S)-Lactaldehyde + Tyramine <=> (R)-1-Aminopropan-2-ol + 4-Hydroxyphenylacetaldehyde

59766. R52941
   (R)-1-Aminopropan-2-ol + Imidazole-4-acetaldehyde <=> Histamine + (S)-Lactaldehyde

59767. R41579
   Histamine + S-Acetyldihydrolipoamide <=> Dihydrolipoamide + 4-(beta-Acetylaminoethyl)imidazole

59768. R130134
   H2O + 4-(beta-Acetylaminoethyl)imidazole <=> Acetate + Histamine

59769. R126830
   H2O + Cortisol 21-acetate <=> Acetate + Cortisol

59770. R126847
   H2O + Testosterone acetate <=> Acetate + Testosterone

59771. R126851
   H2O + Chloramphenicol 3-acetate <=> Acetate + Chloramphenicol

59772. R126877
   H2O + O-Acetylneuraminic acid <=> Acetate + Neuraminic acid

59773. R126883
   H2O + 1-Alkyl-2-acetyl-sn-glycerol <=> Acetate + 1-Alkyl-sn-glycerol

59774. R63661
   Orthophosphate + 1-Alkyl-sn-glycero-3-phosphate <=> Diphosphate + 1-Alkyl-sn-glycerol

59775. R63716
   Orthophosphate + 1-Organyl-2-lyso-sn-glycero-3-phospholipid <=> 1-Alkyl-sn-glycerol + Monoterpenyl diphosphate

59776. R63958
   CoA|CoenzymeA|CoA-SH| + 1-Alkyl-sn-glycerol <=> Dephospho-CoA + 1-Alkyl-sn-glycero-3-phosphate

59777. R64237
   Diphosphate + 1-Alkyl-sn-glycero-3-phosphate <=> Polyphosphate + 1-Alkyl-sn-glycerol

59778. R64554
   UDP + 1-Alkyl-sn-glycero-3-phosphate <=> UTP + 1-Alkyl-sn-glycerol

59779. R64785
   AMP + 1-Alkyl-sn-glycerol <=> Adenosine + 1-Alkyl-sn-glycero-3-phosphate

59780. R64719
   AMP + Dihydrostreptomycin 6-phosphate <=> Adenosine + Dihydrostreptomycin 3'alpha,6-bisphosphate

59781. R62822
   NADPH + Dihydrostreptomycin 6-phosphate <=> NADH|DPNH|Reducednicotinamide adenine dinucleotide| + Dihydrostreptomycin 3'alpha,6-bisphosphate

59782. R63070
   NADP+|NADP|Nicotinamideadenine dinucleotide phosphate|beta-Nicotinamideadenine dinucleotide phosphate|TPN|Triphosphopyridinenucleotide| + Dihydrostreptomycin 6-phosphate <=> NAD+|NAD|Nicotinamideadenine dinucleotide|DPN|Diphosphopyridinenucleotide|Nadide| + Dihydrostreptomycin 3'alpha,6-bisphosphate

59783. R63482
   Orthophosphate + Dihydrostreptomycin 3'alpha,6-bisphosphate <=> Diphosphate + Dihydrostreptomycin 3'alpha-phosphate

59784. R60150
   ATP + Dihydrostreptomycin <=> ADP + Dihydrostreptomycin 3'alpha-phosphate

59785. R62859
   NADPH + Dihydrostreptomycin <=> NADH|DPNH|Reducednicotinamide adenine dinucleotide| + Dihydrostreptomycin 3'alpha-phosphate

59786. R63107
   NADP+|NADP|Nicotinamideadenine dinucleotide phosphate|beta-Nicotinamideadenine dinucleotide phosphate|TPN|Triphosphopyridinenucleotide| + Dihydrostreptomycin <=> NAD+|NAD|Nicotinamideadenine dinucleotide|DPN|Diphosphopyridinenucleotide|Nadide| + Dihydrostreptomycin 3'alpha-phosphate

59787. R63047
   NADP+|NADP|Nicotinamideadenine dinucleotide phosphate|beta-Nicotinamideadenine dinucleotide phosphate|TPN|Triphosphopyridinenucleotide| + Thiamin monophosphate <=> NAD+|NAD|Nicotinamideadenine dinucleotide|DPN|Diphosphopyridinenucleotide|Nadide| + Thiamin diphosphate

59788. R63050
   NADP+|NADP|Nicotinamideadenine dinucleotide phosphate|beta-Nicotinamideadenine dinucleotide phosphate|TPN|Triphosphopyridinenucleotide| + GDP <=> NAD+|NAD|Nicotinamideadenine dinucleotide|DPN|Diphosphopyridinenucleotide|Nadide| + GTP

59789. R63053
   NADP+|NADP|Nicotinamideadenine dinucleotide phosphate|beta-Nicotinamideadenine dinucleotide phosphate|TPN|Triphosphopyridinenucleotide| + O-Alkylglycerone <=> NAD+|NAD|Nicotinamideadenine dinucleotide|DPN|Diphosphopyridinenucleotide|Nadide| + O-Alkylglycerone phosphate

59790. R62623
   ATP + O-Alkylglycerone phosphate <=> O-Alkylglycerone + Adenosine tetraphosphate

59791. R62805
   NADPH + O-Alkylglycerone <=> NADH|DPNH|Reducednicotinamide adenine dinucleotide| + O-Alkylglycerone phosphate

59792. R63638
   Orthophosphate + O-Alkylglycerone phosphate <=> Diphosphate + O-Alkylglycerone

59793. R63874
   CoA|CoenzymeA|CoA-SH| + O-Alkylglycerone <=> Dephospho-CoA + O-Alkylglycerone phosphate

59794. R64224
   Diphosphate + O-Alkylglycerone phosphate <=> Polyphosphate + O-Alkylglycerone

59795. R64541
   UDP + O-Alkylglycerone phosphate <=> UTP + O-Alkylglycerone

59796. R65063
   AMP + O-Alkylglycerone phosphate <=> ADP + O-Alkylglycerone

59797. R65453
   D-Glucose + O-Alkylglycerone phosphate <=> D-Glucose 6-phosphate + O-Alkylglycerone

59798. R65882
   GDP + O-Alkylglycerone phosphate <=> GTP + O-Alkylglycerone

59799. R66115
   DNA + O-Alkylglycerone phosphate <=> 5'-Phospho-DNA + O-Alkylglycerone

59800. R65997
   DNA + IMP <=> Inosine + 5'-Phospho-DNA

59801. R65998
   DNA + GMP <=> Guanosine + 5'-Phospho-DNA

59802. R65999
   DNA + Sedoheptulose 1,7-bisphosphate <=> 5'-Phospho-DNA + Sedoheptulose 1-phosphate

59803. R66000
   DNA + Sedoheptulose 1,7-bisphosphate <=> 5'-Phospho-DNA + Sedoheptulose 7-phosphate

59804. R66001
   DNA + D-Fructose 6-phosphate <=> D-Fructose + 5'-Phospho-DNA

59805. R66003
   DNA + Deoxyribonucleotide <=> 5'-Phospho-DNA + Deoxynucleoside

59806. R66005
   DNA + D-Mannitol 1-phosphate <=> Mannitol + 5'-Phospho-DNA

59807. R66007
   DNA + 3'-UMP <=> Uridine + 5'-Phospho-DNA

59808. R66012
   DNA + Nicotinate D-ribonucleotide <=> 5'-Phospho-DNA + Nicotinate D-ribonucleoside

59809. R66013
   DNA + Sucrose 6'-phosphate <=> Sucrose + 5'-Phospho-DNA

59810. R66014
   DNA + Phosphatidate <=> Diacylglycerol + 5'-Phospho-DNA

59811. R64934
   AMP + Phosphatidate <=> ADP + Diacylglycerol

59812. R65292
   D-Glucose + Phosphatidate <=> D-Glucose 6-phosphate + Diacylglycerol

59813. R65452
   D-Glucose + 1,2-Diacyl-3-beta-D-galactosyl-sn-glycerol <=> Diacylglycerol + Isomaltose

59814. R65550
   D-Glucose + Digalactosyl-diacylglycerol <=> Diacylglycerol + Isomaltotriose

59815. R65779
   GDP + Phosphatidate <=> GTP + Diacylglycerol

59816. R66318
   RNA + Diacylglycerol <=> tRNA + Phosphatidate

59817. R63790
   Orthophosphate + Sulfoquinovosyldiacylglycerol <=> Phosphatidate + Sulfoquinovose

59818. R63778
   Orthophosphate + UDP-6-sulfoquinovose <=> UTP + Sulfoquinovose

59819. R64606
   UDP + UDP-6-sulfoquinovose <=> P1,P4-Bis(5'-uridyl) tetraphosphate + Sulfoquinovose

59820. R71188
   sn-Glycerol 3-phosphate + Sulfoquinovosyldiacylglycerol <=> Phosphatidylglycerol + Sulfoquinovose

59821. R73956
   CDP + Sulfoquinovosyldiacylglycerol <=> CDP-diacylglycerol + Sulfoquinovose

59822. R82796
   L-Homoserine + Sulfoquinovosyldiacylglycerol <=> Diacylglycerylhomoserine + Sulfoquinovose

59823. R71000
   sn-Glycerol 3-phosphate + Diacylglycerylhomoserine <=> L-Homoserine + Phosphatidylglycerol

59824. R63103
   NADP+|NADP|Nicotinamideadenine dinucleotide phosphate|beta-Nicotinamideadenine dinucleotide phosphate|TPN|Triphosphopyridinenucleotide| + L-Homoserine <=> NAD+|NAD|Nicotinamideadenine dinucleotide|DPN|Diphosphopyridinenucleotide|Nadide| + O-Phospho-L-homoserine

59825. R63054
   NADP+|NADP|Nicotinamideadenine dinucleotide phosphate|beta-Nicotinamideadenine dinucleotide phosphate|TPN|Triphosphopyridinenucleotide| + Orthophosphate <=> NAD+|NAD|Nicotinamideadenine dinucleotide|DPN|Diphosphopyridinenucleotide|Nadide| + Diphosphate

59826. R63056
   NADP+|NADP|Nicotinamideadenine dinucleotide phosphate|beta-Nicotinamideadenine dinucleotide phosphate|TPN|Triphosphopyridinenucleotide| + UDP <=> NAD+|NAD|Nicotinamideadenine dinucleotide|DPN|Diphosphopyridinenucleotide|Nadide| + UTP

59827. R63057
   NADP+|NADP|Nicotinamideadenine dinucleotide phosphate|beta-Nicotinamideadenine dinucleotide phosphate|TPN|Triphosphopyridinenucleotide| + AMP <=> NAD+|NAD|Nicotinamideadenine dinucleotide|DPN|Diphosphopyridinenucleotide|Nadide| + ADP

59828. R63058
   NADP+|NADP|Nicotinamideadenine dinucleotide phosphate|beta-Nicotinamideadenine dinucleotide phosphate|TPN|Triphosphopyridinenucleotide| + D-Ribulose <=> NAD+|NAD|Nicotinamideadenine dinucleotide|DPN|Diphosphopyridinenucleotide|Nadide| + L-Xylulose 1-phosphate

59829. R63059
   NADP+|NADP|Nicotinamideadenine dinucleotide phosphate|beta-Nicotinamideadenine dinucleotide phosphate|TPN|Triphosphopyridinenucleotide| + Pyridoxine <=> NAD+|NAD|Nicotinamideadenine dinucleotide|DPN|Diphosphopyridinenucleotide|Nadide| + Pyridoxine phosphate

59830. R63061
   NADP+|NADP|Nicotinamideadenine dinucleotide phosphate|beta-Nicotinamideadenine dinucleotide phosphate|TPN|Triphosphopyridinenucleotide| + (R)-Mevalonate <=> NAD+|NAD|Nicotinamideadenine dinucleotide|DPN|Diphosphopyridinenucleotide|Nadide| + (R)-5-Phosphomevalonate

59831. R63062
   NADP+|NADP|Nicotinamideadenine dinucleotide phosphate|beta-Nicotinamideadenine dinucleotide phosphate|TPN|Triphosphopyridinenucleotide| + alpha,alpha-Trehalose <=> NAD+|NAD|Nicotinamideadenine dinucleotide|DPN|Diphosphopyridinenucleotide|Nadide| + alpha,alpha'-Trehalose 6-phosphate

59832. R63064
   NADP+|NADP|Nicotinamideadenine dinucleotide phosphate|beta-Nicotinamideadenine dinucleotide phosphate|TPN|Triphosphopyridinenucleotide| + D-Ribose 5-diphosphate <=> NAD+|NAD|Nicotinamideadenine dinucleotide|DPN|Diphosphopyridinenucleotide|Nadide| + Ribose triphosphate

59833. R61953
   Phytic acid + Ribose triphosphate <=> D-Ribose 5-diphosphate + 1-Diphosinositol pentakisphosphate

59834. R61636
   dCTP + Phytic acid <=> dCDP + 1-Diphosinositol pentakisphosphate

59835. R61522
   dTDP + dCTP <=> dTTP + dCDP

59836. R61459
   all-trans-Undecaprenyl phosphate + dTTP <=> dTDP + di-trans,poly-cis-Undecaprenyl diphosphate

59837. R44800
   dTDP-L-olivose + Nystatin A1 <=> dTDP + Nystatin A3

59838. R44805
   dTDP + Jadomycin B <=> dTDP-L-olivose + Jadomycin A

59839. R44807
   dTDP + Urdamycinone B <=> dTDP-L-olivose + Tetrangomycin

59840. R132641
   dTDP-L-olivose <=> H2O + dTDP-4-oxo-2,3,6-trideoxy-D-glucose

59841. R44812
   dTDP + Cyanidin 3-O-(6-O-p-coumaroyl)glucoside-5-O-glucoside <=> dTDP-glucose + Cyanidin 3-O-(6-O-p-coumaroyl)glucoside

59842. R65141
   UDP-glucose + Thymidine <=> Uridine + dTDP-glucose

59843. R64351
   UDP + Xanthosine <=> Uridine + XDP

59844. R63114
   NADP+|NADP|Nicotinamideadenine dinucleotide phosphate|beta-Nicotinamideadenine dinucleotide phosphate|TPN|Triphosphopyridinenucleotide| + Xanthosine 5'-phosphate <=> NAD+|NAD|Nicotinamideadenine dinucleotide|DPN|Diphosphopyridinenucleotide|Nadide| + XDP

59845. R63892
   CoA|CoenzymeA|CoA-SH| + XDP <=> XTP + Dephospho-CoA

59846. R64721
   AMP + XDP <=> Adenosine + XTP

59847. R64720
   AMP + Guanosine 3',5'-bis(diphosphate) <=> Adenosine + Guanosine 3'-diphosphate 5'-triphosphate

59848. R64727
   AMP + L-Serine <=> Adenosine + O-Phospho-L-serine

59849. R64728
   AMP + tRNA <=> RNA + Adenosine

59850. R64729
   AMP + Thiamin diphosphate <=> Adenosine + Thiamin triphosphate

59851. R64730
   AMP + Ascorbate <=> Adenosine + L-Ascorbate 6-phosphate

59852. R63901
   CoA|CoenzymeA|CoA-SH| + Ascorbate <=> Dephospho-CoA + L-Ascorbate 6-phosphate

59853. R64368
   UDP + L-Ascorbate 6-phosphate <=> Ascorbate + UTP

59854. R42407
   UDP-glucose + Ascorbate <=> UDP + L-Ascorbic acid-2-glucoside

59855. R43476
   Ascorbate + GDP-mannose <=> GDP + L-Ascorbic acid-2-glucoside

59856. R90603
   Ethanol + L-Ascorbic acid-2-glucoside <=> D-Glucose + 3-O-Ethyl-L-ascorbic acid

59857. R65220
   D-Glucose + Phospho-anandamide <=> D-Glucose 6-phosphate + Anandamide

59858. R65229
   D-Glucose + UDP-N-acetyl-alpha-D-glucosamine 3'-phosphate <=> UDP-N-acetyl-alpha-D-glucosamine|UDP-N-acetyl-D-glucosamine|UDP-N-acetylglucosamine| + D-Glucose 6-phosphate

59859. R43274
   UDP + N-Acetyl-beta-D-glucosaminyl-1,6-(N-acetyl-beta-D-glucosaminyl-1,2)-(N-acetyl-beta-D-glucosaminyl-1,4)-alpha-D-mannosyl-R <=> UDP-N-acetyl-alpha-D-glucosamine|UDP-N-acetyl-D-glucosamine|UDP-N-acetylglucosamine| + N-Acetyl-beta-D-glucosaminyl-1,6-(N-acetyl-beta-D-glucosaminyl-1,2)-alpha-D-mannosyl-R

59860. R47025
   N-Acetyl-D-glucosamine 1-phosphate + N-Acetyl-beta-D-glucosaminyl-1,6-(N-acetyl-beta-D-glucosaminyl-1,2)-alpha-D-mannosyl-R <=> Orthophosphate + N-Acetyl-beta-D-glucosaminyl-1,6-(N-acetyl-beta-D-glucosaminyl-1,2)-(N-acetyl-beta-D-glucosaminyl-1,4)-alpha-D-mannosyl-R

59861. R47244
   Glycoprotein N-acetyl-D-glucosaminyl-phospho-D-mannose + N-Acetyl-beta-D-glucosaminyl-1,6-(N-acetyl-beta-D-glucosaminyl-1,2)-alpha-D-mannosyl-R <=> 6-Phospho-beta-D-galactoside + N-Acetyl-beta-D-glucosaminyl-1,6-(N-acetyl-beta-D-glucosaminyl-1,2)-(N-acetyl-beta-D-glucosaminyl-1,4)-alpha-D-mannosyl-R

59862. R47245
   Glycoprotein N-acetyl-D-glucosaminyl-phospho-D-mannose + alpha-D-Mannosyl-1,6-(N-acetyl-beta-D-glucosaminyl-1,2-alpha-D-mannosyl-1,3)-beta-D-mannosyl-R <=> 6-Phospho-beta-D-galactoside + N-Acetyl-beta-D-glucosaminyl-1,2-alpha-D-mannosyl-1,6-(N-acetyl-beta-D-glucosaminyl-1,2-alpha-D-mannosyl-1,3)-beta-D-mannosyl-R

59863. R47246
   Glycoprotein N-acetyl-D-glucosaminyl-phospho-D-mannose + beta-D-Galactosyl-(1->4)-N-acetyl-beta-D-glucosaminyl-(1->3)-beta-D-galactosyl-(1->4)-beta-D-glucosyl-(1<->1)-ceramide <=> 6-Phospho-beta-D-galactoside + N-Acetyl-D-glucosaminyl-1,3-beta-D-galactosyl-1,4-N-acetyl-beta-D-glucosaminyl-1,3-beta-D-galactosyl-1,4-beta-D-glucosylceramide

59864. R47247
   Glycoprotein N-acetyl-D-glucosaminyl-phospho-D-mannose + GD3 <=> 6-Phospho-beta-D-galactoside + GD2

59865. R47248
   Glycoprotein N-acetyl-D-glucosaminyl-phospho-D-mannose + Undecaprenyl-diphospho-N-acetylmuramoyl-L-alanyl-D-glutamyl-meso-2,6-diaminopimeloyl-D-alanyl-D-alanine <=> 6-Phospho-beta-D-galactoside + Undecaprenyl-diphospho-N-acetylmuramoyl-(N-acetylglucosamine)-L-alanyl-D-glutamyl-meso-2,6-diaminopimeloyl-D-alanyl-D-alanine

59866. R47249
   Glycoprotein N-acetyl-D-glucosaminyl-phospho-D-mannose + NeuGc-alpha2->8NeuGc2->3Gal-beta1->4Glc-beta1->1'Cer <=> 6-Phospho-beta-D-galactoside + GalNAc-beta1->4(NeuGc-alpha2->8NeuGc2->3)LacCer

59867. R47250
   Glycoprotein N-acetyl-D-glucosaminyl-phospho-D-mannose + Ar4Cer <=> 6-Phospho-beta-D-galactoside + Ar5Cer

59868. R95994
   beta-D-Galactosyl-(1->4)-beta-N-acetyl-D-glucosaminyl-R + Ar5Cer <=> N-Acetyl-beta-D-glucosaminyl-1,6-beta-D-galactosyl-1,4-N-acetyl-D-glucosaminyl-R + Ar4Cer

59869. R47258
   Orthophosphate + Ar4Cer <=> N-Acetyl-D-glucosamine 1-phosphate + N-Acetyl-beta-D-glucosaminyl-(1->3)-beta-D-galactosyl-(1->4)-beta-D-glucosyl-(1<->1)-ceramide

59870. R47015
   Orthophosphate + 17alpha-(N-Acetyl-D-glucosaminyl)-estradiol 3-D-glucuronoside <=> N-Acetyl-D-glucosamine 1-phosphate + Estradiol-17alpha 3-D-glucuronoside

59871. R47016
   N-Acetyl-D-glucosamine 1-phosphate + alpha-L-Fucosyl-1,2-beta-D-galactoside <=> Orthophosphate + N-Acetyl-alpha-D-galactosaminyl-(1,3)-[alpha-L-fucosyl-(1,2)]-D-galactoside

59872. R96037
   beta-D-Galactosyl-(1->4)-beta-N-acetyl-D-glucosaminyl-R + N-Acetyl-alpha-D-galactosaminyl-(1,3)-[alpha-L-fucosyl-(1,2)]-D-galactoside <=> alpha-L-Fucosyl-1,2-beta-D-galactoside + N-Acetyl-beta-D-glucosaminyl-1,6-beta-D-galactosyl-1,4-N-acetyl-D-glucosaminyl-R

59873. R46859
   Polyprenylphosphate-glucose + alpha-L-Fucosyl-1,2-beta-D-galactoside <=> Polyprenyl phosphate + alpha-D-Galactosyl-(1,3)-[alpha-L-fucosyl-(1,2)]-D-galactoside

59874. R46751
   L-Fucose 1-phosphate + alpha-D-Mannosyl-1,3-(R1)-beta-D-mannosyl-R2 <=> Orthophosphate + alpha-D-Galactosyl-(1,3)-[alpha-L-fucosyl-(1,2)]-D-galactoside

59875. R65528
   D-Glucose + alpha-D-Galactosyl-(1,3)-[alpha-L-fucosyl-(1,2)]-D-galactoside <=> alpha-D-Mannosyl-1,3-(R1)-beta-D-mannosyl-R2 + Robinobiose

59876. R46420
   beta-D-Galactoside + Polyprenylphosphate-glucose <=> Polyprenyl phosphate + alpha-D-Mannosyl-1,3-(R1)-beta-D-mannosyl-R2

59877. R47019
   N-Acetyl-D-glucosamine 1-phosphate + alpha-D-Mannosyl-1,3-(R1)-beta-D-mannosyl-R2 <=> Orthophosphate + N-Acetyl-beta-D-glucosaminyl-1,2-alpha-D-mannosyl-1,3-(R1)-beta-D-mannosyl-R2

59878. R65431
   D-Glucose + alpha-D-Mannosyl-1,6-(N-acetyl-beta-D-glucosaminyl-1,2-alpha-D-mannosyl-1,3)-beta-D-mannosyl-R <=> Isomaltose + N-Acetyl-beta-D-glucosaminyl-1,2-alpha-D-mannosyl-1,3-(R1)-beta-D-mannosyl-R2

59879. R65424
   D-Glucose + (1->6)-beta-D-Galactosylgalactogen <=> Isomaltose + Galactogen

59880. R70070
   Sucrose + Galactogen <=> Isomaltose + 6F-alpha-D-Galactosylsucrose

59881. R65433
   D-Glucose + beta-D-Galactosyl-(1->4)-N-acetyl-beta-D-glucosaminyl-(1->3)-beta-D-galactosyl-(1->4)-beta-D-glucosyl-(1<->1)-ceramide <=> Isomaltose + N-Acetyl-beta-D-glucosaminyl-(1->3)-beta-D-galactosyl-(1->4)-beta-D-glucosyl-(1<->1)-ceramide

59882. R65438
   D-Glucose + 6-alpha-Maltosylglucose <=> 2 Isomaltose

59883. R65464
   D-Glucose + D-Glucosyldihydrosphingosine <=> Isomaltose + Sphinganine

59884. R65467
   D-Glucose + D-Galactosyl-(1->4)-beta-D-glucosyl-R <=> Isomaltose + beta-D-Galactoside

59885. R65469
   D-Glucose + GA1 <=> Isomaltose + GA2

59886. R65471
   D-Glucose + (-)-Menthyl O-beta-D-glucoside <=> Isomaltose + (-)-Menthol

59887. R65476
   D-Glucose + Isolychnose <=> Isomaltose + Melezitose

59888. R65483
   D-Glucose + Isovitexin 2''-O-beta-D-glucoside <=> Isomaltose + Isovitexin

59889. R70413
   Sucrose + Isovitexin 2''-O-beta-D-glucoside <=> Isovitexin + 6F-alpha-D-Galactosylsucrose

59890. R70414
   Sucrose + Isovitexin 2''-O-beta-D-glucoside <=> Raffinose + Isovitexin

59891. R71104
   sn-Glycerol 3-phosphate + Isovitexin 2''-O-beta-D-glucoside <=> Isovitexin + alpha-D-Galactosyl-(1,1')-sn-glycerol 3-phosphate

59892. R71554
   D-Fructose + Isovitexin 2''-O-beta-D-glucoside <=> Isovitexin + Palatinose

59893. R74421
   Glycerol + Isovitexin 2''-O-beta-D-glucoside <=> Isovitexin + 3-beta-D-Galactosyl-sn-glycerol

59894. R76901
   Diacylglycerol + Isovitexin 2''-O-beta-D-glucoside <=> Isovitexin + 1,2-Diacyl-3-beta-D-galactosyl-sn-glycerol

59895. R78713
   Cellobiose + Isovitexin 2''-O-beta-D-glucoside <=> Galactomannan + Isovitexin

59896. R78714
   Cellobiose + Isovitexin 2''-O-beta-D-glucoside <=> Panose + Isovitexin

59897. R82142
   Isomaltose + Isovitexin 2''-O-beta-D-glucoside <=> Isovitexin + Isomaltotriose

59898. R83691
   Pyridoxine + Isovitexin 2''-O-beta-D-glucoside <=> Isovitexin + 5'-O-beta-D-Glucosylpyridoxine

59899. R84105
   Sphingosine + Isovitexin 2''-O-beta-D-glucoside <=> Isovitexin + Psychosine

59900. R87703
   Zeatin + Isovitexin 2''-O-beta-D-glucoside <=> Isovitexin + O-beta-D-Glucosylzeatin

59901. R88659
   Mannitol + Isovitexin 2''-O-beta-D-glucoside <=> Isovitexin + Melibiitol

59902. R89409
   Polysaccharide + Isovitexin 2''-O-beta-D-glucoside <=> Glycogen + Isovitexin

59903. R90918
   Raffinose + Isovitexin 2''-O-beta-D-glucoside <=> Stachyose + Isovitexin

59904. R70163
   Sucrose + Stachyose <=> Raffinose + 6F-alpha-D-Galactosylsucrose

59905. R69936
   Sucrose + Melibiulose <=> Sorbose + 6F-alpha-D-Galactosylsucrose

59906. R68172
   FMN + Sorbose <=> Riboflavin + Sorbose 1-phosphate

59907. R68427
   L-Serine + Sorbose 1-phosphate <=> O-Phospho-L-serine + Sorbose

59908. R68809
   Thiamin diphosphate + Sorbose 1-phosphate <=> Sorbose + Thiamin triphosphate

59909. R69032
   Ascorbate + Sorbose 1-phosphate <=> Sorbose + L-Ascorbate 6-phosphate

59910. R69293
   ITP + Sorbose 1-phosphate <=> Sorbose + Inosine 5'-tetraphosphate

59911. R69531
   D-Fructose 6-phosphate + Sorbose <=> D-Fructose + Sorbose 1-phosphate

59912. R69744
   D-Fructose 6-phosphate + Sorbose 1-phosphate <=> D-Fructose 1,6-bisphosphate + Sorbose

59913. R69935
   Sucrose + Maltulose <=> Raffinose + Sorbose

59914. R69937
   Sucrose + Melibiulose <=> Raffinose + Sorbose

59915. R69938
   Sucrose + Turanose <=> Sorbose + 6F-alpha-D-Galactosylsucrose

59916. R69939
   Sucrose + Turanose <=> Raffinose + Sorbose

59917. R70298
   Sucrose + Sorbose 1-phosphate <=> Sorbose + Sucrose 6'-phosphate

59918. R70299
   Sucrose + Sorbose 1-phosphate <=> Sorbose + Sucrose 6-phosphate

59919. R70897
   sn-Glycerol 3-phosphate + Sorbose <=> Glycerol + Sorbose 1-phosphate

59920. R67783
   CMP + sn-Glycero-3-phospho-1-inositol <=> Glycerol + CDP-1L-myo-inositol

59921. R67821
   CMP + sn-Glycero-3-phosphocholine <=> Glycerol + CDP-choline

59922. R67882
   CMP + Glycerophosphoglycerol <=> Glycerol + CDP-glycerol

59923. R68063
   FMN + Glycerol <=> sn-Glycerol 3-phosphate + Riboflavin

59924. R63474
   Orthophosphate + FMN <=> Diphosphate + Riboflavin

59925. R63921
   CoA|CoenzymeA|CoA-SH| + Riboflavin <=> FMN + Dephospho-CoA

59926. R60610
   FMN + P1,P3-Bis(5'-adenosyl) triphosphate <=> ADP + FAD

59927. R64131
   Diphosphate + FMN <=> Riboflavin + Polyphosphate

59928. R64106
   Diphosphate + FAD <=> Riboflavin + Adenosine tetraphosphate

59929. R64453
   UDP + FMN <=> UTP + Riboflavin

59930. R64613
   FAD + 2-Phospho-D-glycerate <=> Riboflavin + 3-(ADP)-2-phosphoglycerate

59931. R64614
   FAD + Polyphosphate <=> Riboflavin + Adenosine 5'-pentaphosphate

59932. R62916
   NADPH + Adenosine tetraphosphate <=> NADH|DPNH|Reducednicotinamide adenine dinucleotide| + Adenosine 5'-pentaphosphate

59933. R63163
   NADP+|NADP|Nicotinamideadenine dinucleotide phosphate|beta-Nicotinamideadenine dinucleotide phosphate|TPN|Triphosphopyridinenucleotide| + Adenosine tetraphosphate <=> NAD+|NAD|Nicotinamideadenine dinucleotide|DPN|Diphosphopyridinenucleotide|Nadide| + Adenosine 5'-pentaphosphate

59934. R63984
   CoA|CoenzymeA|CoA-SH| + Adenosine tetraphosphate <=> Dephospho-CoA + Adenosine 5'-pentaphosphate

59935. R64811
   AMP + Adenosine tetraphosphate <=> Adenosine + Adenosine 5'-pentaphosphate

59936. R65060
   AMP + Inosine 5'-tetraphosphate <=> Inosine + Adenosine 5'-pentaphosphate

59937. R66398
   RNA + Adenosine tetraphosphate <=> tRNA + Adenosine 5'-pentaphosphate

59938. R66902
   3'-Phosphoadenylyl sulfate|3'-Phosphoadenosine5'-phosphosulfate|3'-Phospho-5'-adenylylsulfate|PAPS| + Adenosine tetraphosphate <=> Adenylyl sulfate + Adenosine 5'-pentaphosphate

59939. R67321
   Adenosine 3',5'-bisphosphate + Adenosine tetraphosphate <=> AMP + Adenosine 5'-pentaphosphate

59940. R67322
   Adenosine 3',5'-bisphosphate + Adenosine tetraphosphate <=> 3'-AMP + Adenosine 5'-pentaphosphate

59941. R67138
   Adenosine 3',5'-bisphosphate + Dihydrostreptomycin 6-phosphate <=> Dihydrostreptomycin 3'alpha,6-bisphosphate + 3'-AMP

59942. R63890
   CoA|CoenzymeA|CoA-SH| + Dihydrostreptomycin 6-phosphate <=> Dephospho-CoA + Dihydrostreptomycin 3'alpha,6-bisphosphate

59943. R64136
   Diphosphate + Dihydrostreptomycin 3'alpha,6-bisphosphate <=> Polyphosphate + Dihydrostreptomycin 3'alpha-phosphate

59944. R63928
   CoA|CoenzymeA|CoA-SH| + Dihydrostreptomycin <=> Dephospho-CoA + Dihydrostreptomycin 3'alpha-phosphate

59945. R64458
   UDP + Dihydrostreptomycin 3'alpha,6-bisphosphate <=> UTP + Dihydrostreptomycin 3'alpha-phosphate

59946. R64755
   AMP + Dihydrostreptomycin <=> Adenosine + Dihydrostreptomycin 3'alpha-phosphate

59947. R64731
   AMP + ITP <=> Adenosine + Inosine 5'-tetraphosphate

59948. R64732
   AMP + 4-Amino-5-hydroxymethyl-2-methylpyrimidine <=> Adenosine + 4-Amino-2-methyl-5-phosphomethylpyrimidine

59949. R64734
   AMP + Hydroxypyruvate <=> Adenosine + 3-Phosphonooxypyruvate

59950. R64735
   AMP + 5'-Phosphomononucleotide <=> Adenosine + NDP

59951. R64740
   AMP + D-Glucono-1,5-lactone <=> Adenosine + D-Glucono-1,5-lactone 6-phosphate

59952. R62843
   NADPH + D-Glucono-1,5-lactone <=> NADH|DPNH|Reducednicotinamide adenine dinucleotide| + D-Glucono-1,5-lactone 6-phosphate

59953. R63091
   NADP+|NADP|Nicotinamideadenine dinucleotide phosphate|beta-Nicotinamideadenine dinucleotide phosphate|TPN|Triphosphopyridinenucleotide| + D-Glucono-1,5-lactone <=> NAD+|NAD|Nicotinamideadenine dinucleotide|DPN|Diphosphopyridinenucleotide|Nadide| + D-Glucono-1,5-lactone 6-phosphate

59954. R63540
   Orthophosphate + D-Glucono-1,5-lactone 6-phosphate <=> Diphosphate + D-Glucono-1,5-lactone

59955. R63911
   CoA|CoenzymeA|CoA-SH| + D-Glucono-1,5-lactone <=> Dephospho-CoA + D-Glucono-1,5-lactone 6-phosphate

59956. R64169
   Diphosphate + D-Glucono-1,5-lactone 6-phosphate <=> D-Glucono-1,5-lactone + Polyphosphate

59957. R64493
   UDP + D-Glucono-1,5-lactone 6-phosphate <=> UTP + D-Glucono-1,5-lactone

59958. R65008
   AMP + D-Glucono-1,5-lactone 6-phosphate <=> ADP + D-Glucono-1,5-lactone

59959. R65372
   D-Glucose + D-Glucono-1,5-lactone 6-phosphate <=> D-Glucose 6-phosphate + D-Glucono-1,5-lactone

59960. R65836
   GDP + D-Glucono-1,5-lactone 6-phosphate <=> GTP + D-Glucono-1,5-lactone

59961. R66070
   DNA + D-Glucono-1,5-lactone 6-phosphate <=> D-Glucono-1,5-lactone + 5'-Phospho-DNA

59962. R66015
   DNA + L-Fuculose 1-phosphate <=> L-Rhamnulose + 5'-Phospho-DNA

59963. R66016
   DNA + L-Histidinol phosphate <=> L-Histidinol + 5'-Phospho-DNA

59964. R66017
   DNA + O-Phospho-L-homoserine <=> L-Homoserine + 5'-Phospho-DNA

59965. R66018
   DNA + D-Arabinose 5-phosphate <=> 5'-Phospho-DNA + L-Arabinose

59966. R66019
   DNA + Sphinganine 1-phosphate <=> Sphinganine + 5'-Phospho-DNA

59967. R66020
   DNA + Streptidine 6-phosphate <=> Streptidine + 5'-Phospho-DNA

59968. R66021
   DNA + Streptomycin 6-phosphate <=> Streptomycin + 5'-Phospho-DNA

59969. R66023
   DNA + D-Ribose 1,5-bisphosphate <=> alpha-D-Ribose 1-phosphate + 5'-Phospho-DNA

59970. R66024
   DNA + RNA <=> tRNA + 5'-Phospho-DNA

59971. R66025
   DNA + 1-Guanidino-1-deoxy-scyllo-inositol 4-phosphate <=> 5'-Phospho-DNA + 1-Guanidino-1-deoxy-scyllo-inositol

59972. R66027
   DNA + Dihydrostreptomycin 6-phosphate <=> Dihydrostreptomycin + 5'-Phospho-DNA

59973. R66028
   DNA + alpha-D-Glucose 1,6-bisphosphate <=> D-Glucose 6-phosphate + 5'-Phospho-DNA

59974. R66033
   DNA + CMP <=> Cytidine + 5'-Phospho-DNA

59975. R66034
   DNA + FMN <=> Riboflavin + 5'-Phospho-DNA

59976. R66035
   DNA + O-Phospho-L-serine <=> L-Serine + 5'-Phospho-DNA

59977. R66036
   DNA + 2,3-Bisphospho-D-glycerate <=> 3-Phospho-D-glycerate + 5'-Phospho-DNA

59978. R66037
   DNA + 2,3-Bisphospho-D-glycerate <=> 2-Phospho-D-glycerate + 5'-Phospho-DNA

59979. R66039
   DNA + Dihydrostreptomycin 3'alpha,6-bisphosphate <=> 5'-Phospho-DNA + Dihydrostreptomycin 3'alpha-phosphate

59980. R66041
   DNA + 1D-myo-Inositol 1,3,4,5,6-pentakisphosphate <=> 1D-myo-Inositol 1,3,4,5-tetrakisphosphate + 5'-Phospho-DNA

59981. R64138
   Diphosphate + 1D-myo-Inositol 1,3,4,5,6-pentakisphosphate <=> Polyphosphate + 1D-myo-Inositol 1,3,4,5-tetrakisphosphate

59982. R64166
   Diphosphate + 1D-myo-Inositol 1,3,4,5-tetrakisphosphate <=> Polyphosphate + 1D-myo-Inositol 1,3,4-trisphosphate

59983. R63542
   Orthophosphate + 1D-myo-Inositol 1,3,4-trisphosphate <=> Diphosphate + D-myo-Inositol 1,3-bisphosphate

59984. R64171
   Diphosphate + 1D-myo-Inositol 1,3,4-trisphosphate <=> Polyphosphate + D-myo-Inositol 1,3-bisphosphate

59985. R64495
   UDP + 1D-myo-Inositol 1,3,4-trisphosphate <=> UTP + D-myo-Inositol 1,3-bisphosphate

59986. R65010
   AMP + 1D-myo-Inositol 1,3,4-trisphosphate <=> ADP + D-myo-Inositol 1,3-bisphosphate

59987. R65374
   D-Glucose + 1D-myo-Inositol 1,3,4-trisphosphate <=> D-Glucose 6-phosphate + D-myo-Inositol 1,3-bisphosphate

59988. R65838
   GDP + 1D-myo-Inositol 1,3,4-trisphosphate <=> GTP + D-myo-Inositol 1,3-bisphosphate

59989. R66072
   DNA + 1D-myo-Inositol 1,3,4-trisphosphate <=> 5'-Phospho-DNA + D-myo-Inositol 1,3-bisphosphate

59990. R66042
   DNA + 1D-myo-Inositol 1,3,4,5,6-pentakisphosphate <=> 5'-Phospho-DNA + 1D-myo-Inositol 1,3,4,6-tetrakisphosphate